Cardiolipin Biosynthesis CL(18:1(9Z)/22:5(4Z,7Z,10Z,13Z,16Z)/22:5(4Z,7Z,10Z,13Z,16Z)/20:3(11Z,14Z,17Z)) (SMP0293505)

Organism: Mus musculus
Category: Metabolite Pathway / Metabolic

Reactions among these elements:
1. Dihydroxyacetone phosphate + NADH => Glycerol 3-phosphate + NAD; catalyst: Glycerol-3-phosphate dehydrogenase [NAD(+)], cytoplasmic (Gpd1)
2. Oleoyl-CoA + Glycerol 3-phosphate => Coenzyme A + LysoPA(18:1(9Z)/0:0); catalyst: Glycerol-3-phosphate acyltransferase (Gpam), glycerol-3-phosphate acyltransferase
3. LysoPA(18:1(9Z)/0:0) + Osbondoyl-CoA => PA(18:1(9Z)/22:5(4Z,7Z,10Z,13Z,16Z)) + Coenzyme A; catalyst: 1-Acyl-sn-glycerol-3-phosphate acyltransferase epsilon (Agpat5)
4. Cytidine triphosphate + PA(18:1(9Z)/22:5(4Z,7Z,10Z,13Z,16Z)) => Pyrophosphate + CDP-DG(18:1(9Z)/22:5(4Z,7Z,10Z,13Z,16Z)); catalyst: Phosphatidate cytidylyltransferase 2 (Cds2)
5. CDP-DG(18:1(9Z)/22:5(4Z,7Z,10Z,13Z,16Z)) + Glycerol 3-phosphate => PGP(18:1(9Z)/22:5(4Z,7Z,10Z,13Z,16Z)) + Cytidine monophosphate; catalyst: CDP-diacylglycerol--glycerol-3-phosphate 3-phosphatidyltransferase, mitochondrial (Pgs1)

Proteins:
Glycerol-3-phosphate dehydrogenase [NAD(+)], cytoplasmic (Gpd1, P13707); Glycerol-3-phosphate dehydrogenase [NAD(+)], cytoplasmic (Gpd1, Q5DTS5); 1-Acyl-sn-glycerol-3-phosphate acyltransferase epsilon (Agpat5, Q9D1E8); 1-acyl-sn-glycerol-3-phosphate acyltransferase epsilon (Agpat5, Q8CGN6); Phosphatidate cytidylyltransferase 2 (Cds2, Q99L43); Phosphatidate cytidylyltransferase 2 (Cds2, Q6NSU1); CDP-diacylglycerol--glycerol-3-phosphate 3-phosphatidyltransferase, mitochondrial (Pgs1, Q8BHF7); CDP-diacylglycerol--glycerol-3-phosphate 3-phosphatidyltransferase, mitochondrial (Pgs1, Q8R4R7); Phosphatidylglycerophosphatase and protein-tyrosine phosphatase 1 (Ptpmt1, Q66GT5); Phosphatidylglycerophosphatase and protein-tyrosine phosphatase 1 (Ptpmt1, Q9D622); Glycerol-3-phosphate acyltransferase; Cardiolipin synthase

Genes in the diagram:
Gpam, Crls1

Metabolites:
CDP-DG(18:1(9Z)/22:5(4Z,7Z,10Z,13Z,16Z)); Coenzyme A; Cytidine monophosphate; Cytidine triphosphate; Dihydroxyacetone phosphate; Glycerol 3-phosphate; Hydrogen Ion; LysoPA(18:1(9Z)/0:0); NAD; NADH; Oleoyl-CoA; Osbondoyl-CoA; PA(18:1(9Z)/22:5(4Z,7Z,10Z,13Z,16Z)); PG(16:0/16:0); PGP(18:1(9Z)/22:5(4Z,7Z,10Z,13Z,16Z)); Phosphate; Pyrophosphate; Water

Summary:
Cardiolipin (CL) is an important component of the inner mitochondrial membrane where it constitutes about 20% of the total lipid composition. It is essential for the optimal function of numerous enzymes that are involved in mitochondrial energy metabolism (Wikipedia). Cardiolipin biosynthesis occurs mainly in the mitochondria, but there also exists an alternative synthesis route for CDP-diacylglycerol that takes place in the endoplasmic reticulum. This second route may supplement this pathway. All membrane-localized enzymes are coloured dark green in the image. First, dihydroxyacetone phosphate (or glycerone phosphate) from glycolysis is used by the cytosolic enzyme glycerol-3-phosphate dehydrogenase [NAD(+)] to synthesize sn-glycerol 3-phosphate. Second, the mitochondrial outer membrane enzyme glycerol-3-phosphate acyltransferase esterifies an acyl-group to the sn-1 position of sn-glycerol 3-phosphate to form 1-acyl-sn-glycerol 3-phosphate (lysophosphatidic acid or LPA). Third, the enzyme 1-acyl-sn-glycerol-3-phosphate acyltransferase converts LPA into phosphatidic acid (PA or 1,2-diacyl-sn-glycerol 3-phosphate) by esterifying an acyl-group to the sn-2 position of the glycerol backbone. PA is then transferred to the inner mitochondrial membrane to continue cardiolipin synthesis. Fourth, magnesium-dependent phosphatidate cytidylyltransferase catalyzes the conversion of PA into CDP-diacylglycerol. Fifth, CDP-diacylglycerol--glycerol-3-phosphate 3-phosphatidyltransferase synthesizes phosphatidylglycerophosphate (PGP). Sixth, phosphatidylglycerophosphatase and protein-tyrosine phosphatase dephosphorylates PGP to form phosphatidylglycerol (PG). Last, cardiolipin synthase catalyzes the synthesis of cardiolipin by transferring a phosphatidyl group from a second CDP-diacylglycerol to PG. It requires a divalent metal cation cofactor.

References:
PMID 3027100, PMID 3755721, PMID 3015943, PMID 1721057, PMID 16682971, PMID 16141072